Microbial metabolism in diverse environments - Homalodisca vitripennis (glassy-winged sharpshooter)
KEGG pathway hvi01120
Organism: Homalodisca vitripennis (glassy-winged sharpshooter) (Eukaryotes > Animals > Insects > other Insecta)
The steps and any description are KEGG's general ones. This genome's genes are matched to them by orthology.
Class: Pathway map

## Pentose phosphate pathway (Pentose phosphate cycle) (module M00004, complete in this genome)
(1) beta-D-Glucose 6-phosphate <=> D-Glucono-1,5-lactone 6-phosphate. beta-D-Glucose 6-phosphate + NADP+ <=> D-Glucono-1,5-lactone 6-phosphate + NADPH + H+ (R02736, EC 1.1.1.363, 1.1.1.49). Catalysed by glucose-6-phosphate 1-dehydrogenase: Zw (124368871). Alternatively: beta-D-Glucose 6-phosphate + NAD+ <=> D-Glucono-1,5-lactone 6-phosphate + NADH + H+ (R10907, EC 1.1.1.363). Catalysed by glucose-6-phosphate 1-dehydrogenase: Zw.
(2) D-Glucono-1,5-lactone 6-phosphate <=> 6-Phospho-D-gluconate. D-Glucono-1,5-lactone 6-phosphate + H2O <=> 6-Phospho-D-gluconate (R02035, EC 3.1.1.31). Catalysed by 6-phosphogluconolactonase: 124364481.
(3) 6-Phospho-D-gluconate <=> D-Ribulose 5-phosphate. 6-Phospho-D-gluconate + NADP+ <=> D-Ribulose 5-phosphate + CO2 + NADPH + H+ (R01528, EC 1.1.1.44). Catalysed by 6-phosphogluconate dehydrogenase: Pgd (124359513). Alternatively: 6-Phospho-D-gluconate + NAD+ <=> D-Ribulose 5-phosphate + CO2 + NADH + H+ (R10221, EC 1.1.1.343). Catalysed by 6-phosphogluconate dehydrogenase: Pgd.
(4) D-Ribulose 5-phosphate <=> D-Xylulose 5-phosphate (R01529, EC 5.1.3.1). Catalysed by ribulose-phosphate 3-epimerase: Rpe (124368906).
(5) From the product of step 3: D-Ribulose 5-phosphate <=> D-Ribose 5-phosphate. D-Ribose 5-phosphate <=> D-Ribulose 5-phosphate (R01056, EC 5.3.1.6). Catalysed by ribose 5-phosphate isomerase A: Rpi (124372869).
(6) D-Ribose 5-phosphate + D-Xylulose 5-phosphate <=> Sedoheptulose 7-phosphate + D-Glyceraldehyde 3-phosphate. Sedoheptulose 7-phosphate + D-Glyceraldehyde 3-phosphate <=> D-Ribose 5-phosphate + D-Xylulose 5-phosphate (R01641, EC 2.2.1.1). Catalysed by transketolase: 124369991.
(7) Sedoheptulose 7-phosphate + D-Glyceraldehyde 3-phosphate <=> D-Erythrose 4-phosphate + D-Fructose 6-phosphate (R08575, EC 2.2.1.2). Catalysed by transaldolase: Taldo (124357982).
(8) D-Erythrose 4-phosphate + D-Xylulose 5-phosphate <=> D-Fructose 6-phosphate + D-Glyceraldehyde 3-phosphate. D-Fructose 6-phosphate + D-Glyceraldehyde 3-phosphate <=> D-Erythrose 4-phosphate + D-Xylulose 5-phosphate (R01067, EC 2.2.1.1). Catalysed by transketolase: 124369991.
(9) D-Fructose 6-phosphate <=> alpha-D-Glucose 6-phosphate. alpha-D-Glucose 6-phosphate <=> D-Fructose 6-phosphate (R13199, EC 5.3.1.9). Catalysed by glucose-6-phosphate isomerase: Pgi (124365465).
(10) alpha-D-Glucose 6-phosphate <=> beta-D-Glucose 6-phosphate (R02739, EC 5.3.1.9). Catalysed by glucose-6-phosphate isomerase: Pgi.

## Reductive pentose phosphate cycle (Calvin cycle) (module M00165, partly present)
(1) CO2 + D-Ribulose 1,5-bisphosphate <=> 3-Phospho-D-glycerate. Reaction R00024. No gene is listed for this step.
(2) 3-Phospho-D-glycerate <=> 3-Phospho-D-glyceroyl phosphate. ATP + 3-Phospho-D-glycerate <=> ADP + 3-Phospho-D-glyceroyl phosphate (R01512, EC 2.7.2.3). Catalysed by phosphoglycerate kinase: Pgk (124369272), 124371595.
(3) 3-Phospho-D-glyceroyl phosphate <=> D-Glyceraldehyde 3-phosphate. D-Glyceraldehyde 3-phosphate + Orthophosphate + NAD+ <=> 3-Phospho-D-glyceroyl phosphate + NADH + H+ (R01061, EC 1.2.1.12). Catalysed by glyceraldehyde 3-phosphate dehydrogenase (phosphorylating): 124362542, 124362544.
(4) D-Glyceraldehyde 3-phosphate <=> Glycerone phosphate (R01015, EC 5.3.1.1). Catalysed by triosephosphate isomerase (TIM): Tpi (124360182).
(5) D-Glyceraldehyde 3-phosphate + Glycerone phosphate <=> D-Fructose 1,6-bisphosphate. D-Fructose 1,6-bisphosphate <=> Glycerone phosphate + D-Glyceraldehyde 3-phosphate (R01068, EC 4.1.2.13). Catalysed by fructose-bisphosphate aldolase, class I: 124367810, Ald1 (124368880).
(6) D-Fructose 1,6-bisphosphate <=> D-Fructose 6-phosphate. D-Fructose 1,6-bisphosphate + H2O <=> D-Fructose 6-phosphate + Orthophosphate (R00762, EC 3.1.3.11). Catalysed by fructose-1,6-bisphosphatase I: 124366639, 124366984, 124366986, 124366987.
(7) D-Fructose 6-phosphate + D-Glyceraldehyde 3-phosphate <=> D-Erythrose 4-phosphate + D-Xylulose 5-phosphate. Reaction R01067 (124369991), as in step 8 of module M00004.
(8) D-Erythrose 4-phosphate + Glycerone phosphate <=> Sedoheptulose 1,7-bisphosphate. Sedoheptulose 1,7-bisphosphate <=> Glycerone phosphate + D-Erythrose 4-phosphate (R01829, EC 4.1.2.13). Catalysed by fructose-bisphosphate aldolase, class I: 124367810, Ald1.
(9) From the product of step 7: D-Erythrose 4-phosphate + D-Fructose 6-phosphate <=> Sedoheptulose 7-phosphate + D-Glyceraldehyde 3-phosphate. Reaction R08575 (Taldo), as in step 7 of module M00004.
(10) From the product of step 8: Sedoheptulose 1,7-bisphosphate <=> Sedoheptulose 7-phosphate. Reaction R01845. No gene is listed for this step.
(11) Sedoheptulose 7-phosphate + D-Glyceraldehyde 3-phosphate <=> D-Ribose 5-phosphate + D-Xylulose 5-phosphate. Reaction R01641 (124369991), as in step 6 of module M00004.
(12) D-Ribose 5-phosphate <=> D-Ribulose 5-phosphate. Reaction R01056 (Rpi), as in step 5 of module M00004.
(13) From the product of step 11: D-Xylulose 5-phosphate <=> D-Ribulose 5-phosphate. Reaction R01529 (Rpe), as in step 4 of module M00004.
(14) D-Ribulose 5-phosphate <=> D-Ribulose 1,5-bisphosphate. Reaction R01523. No gene is listed for this step.

## Further reactions
- Acetyl-CoA <=> Malonyl-CoA. ATP + Acetyl-CoA + HCO3- <=> ADP + Orthophosphate + Malonyl-CoA (R00742, EC 6.4.1.2). Catalysed by acetyl-CoA carboxylase / biotin carboxylase 1: ACC (124368686).
- 3-Hydroxypropionyl-CoA <=> Propenoyl-CoA. 3-Hydroxypropionyl-CoA <=> Propenoyl-CoA + H2O (R03045, EC 4.2.1.17). Catalysed by enoyl-CoA hydratase: 124354148; enoyl-CoA hydratase / long-chain 3-hydroxyacyl-CoA dehydrogenase: Mtpalpha (124365531).
- Succinate <=> Fumarate. Quinone + Succinate <=> Hydroquinone + Fumarate (R02164, EC 1.3.5.1). Catalysed by succinate dehydrogenase (ubiquinone) flavoprotein subunit: 124362281, 124362282, 124362283; succinate dehydrogenase (ubiquinone) iron-sulfur subunit: 124366366, 124366605; succinate dehydrogenase (ubiquinone) cytochrome b560 subunit: 124360237; succinate dehydrogenase (ubiquinone) membrane anchor subunit: SdhD (124371084).
- Fumarate <=> (S)-Malate. (S)-Malate <=> Fumarate + H2O (R01082, EC 4.2.1.2). Catalysed by fumarate hydratase, class II: 124357287.
- Crotonoyl-CoA <=> (S)-3-Hydroxybutanoyl-CoA. (S)-3-Hydroxybutanoyl-CoA <=> Crotonoyl-CoA + H2O (R03026, EC 4.2.1.17). Catalysed by enoyl-CoA hydratase: 124354148; enoyl-CoA hydratase / long-chain 3-hydroxyacyl-CoA dehydrogenase: Mtpalpha.
- (S)-3-Hydroxybutanoyl-CoA <=> Acetoacetyl-CoA. (S)-3-Hydroxybutanoyl-CoA + NAD+ <=> Acetoacetyl-CoA + NADH + H+ (R01975, EC 1.1.1.35). Catalysed by 3-hydroxyacyl-CoA dehydrogenase: 124363132, 124363142, 124372368.
- Acetoacetyl-CoA <=> Acetyl-CoA. 2 Acetyl-CoA <=> CoA + Acetoacetyl-CoA (R00238, EC 2.3.1.9). Catalysed by acetyl-CoA C-acetyltransferase: Acat2 (124360165), 124360168, Acat1 (124360932), 124373832.
- Pyruvate <=> Oxaloacetate. ATP + Pyruvate + HCO3- <=> ADP + Orthophosphate + Oxaloacetate (R00344, EC 6.4.1.1). Catalysed by pyruvate carboxylase: PCB (124356944).
- Oxaloacetate <=> (S)-Malate. (S)-Malate + NAD+ <=> Oxaloacetate + NADH + H+ (R00342, EC 1.1.1.37). Catalysed by malate dehydrogenase: Mdh1 (124357002); malate dehydrogenase: 124367887, 124367888, Mdh2 (124368661).
- 2-Oxoglutarate <=> Isocitrate. Isocitrate + NADP+ <=> 2-Oxoglutarate + CO2 + NADPH + H+ (R00267, EC 1.1.1.42). Catalysed by isocitrate dehydrogenase: 124359571, Idh (124361822).
- Isocitrate <=> cis-Aconitate. Isocitrate <=> cis-Aconitate + H2O (R01900, EC 4.2.1.3). Catalysed by aconitate hydratase: 124352865, 124355634.
- cis-Aconitate <=> Citrate. Citrate <=> cis-Aconitate + H2O (R01325, EC 4.2.1.3). Catalysed by aconitate hydratase: 124352865, 124355634.
- Citrate <=> Acetyl-CoA. ATP + Citrate + CoA <=> ADP + Orthophosphate + Acetyl-CoA + Oxaloacetate (R00352, EC 2.3.3.8). Catalysed by ATP citrate (pro-S)-lyase: ATPCL (124363005).
- Oxaloacetate + Acetyl-CoA <=> Citrate. Citrate + CoA <=> Acetyl-CoA + H2O + Oxaloacetate (R00351, EC 2.3.3.1). Catalysed by citrate synthase: kdn (124360483).
- Isocitrate <=> Oxalosuccinate. Isocitrate + NADP+ <=> Oxalosuccinate + NADPH + H+ (R01899, EC 1.1.1.42). Catalysed by isocitrate dehydrogenase: 124359571, Idh.
- Oxalosuccinate <=> 2-Oxoglutarate. Oxalosuccinate <=> 2-Oxoglutarate + CO2 (R00268, EC 1.1.1.42). Catalysed by isocitrate dehydrogenase: 124359571, Idh.
- 2-Oxoglutarate <=> L-Glutamate. L-Glutamate + NADP+ + H2O <=> 2-Oxoglutarate + Ammonia + NADPH + H+ (R00248, EC 1.4.1.3). Catalysed by glutamate dehydrogenase (NAD(P)+): 124362384, 124362387, 124362532, 124363071.
- Glutaryl-CoA <=> Crotonoyl-CoA. Glutaryl-CoA + Electron-transferring flavoprotein <=> Crotonoyl-CoA + Reduced electron-transferring flavoprotein + CO2 (R02488, EC 1.3.8.6). Catalysed by glutaryl-CoA dehydrogenase: 124369895.
- L-2-Aminoadipate <=> 2-Oxoadipate. L-2-Aminoadipate + 2-Oxoglutarate <=> 2-Oxoadipate + L-Glutamate (R01939, EC 2.6.1.39). Catalysed by kynurenine/2-aminoadipate aminotransferase: 124370425, 124371086, 124371869.
- Glycine <=> L-Serine. 5,10-Methylenetetrahydrofolate + Glycine + H2O <=> Tetrahydrofolate + L-Serine (R00945, EC 2.1.2.1). Catalysed by glycine hydroxymethyltransferase: 124354313, 124354314.
- Hydroxypyruvate <=> D-Glycerate. D-Glycerate + NAD+ <=> Hydroxypyruvate + NADH + H+ (R01388, EC 1.1.1.81). Catalysed by glyoxylate/hydroxypyruvate reductase: 124356603, 124362951.
- D-Glycerate <=> 2-Phospho-D-glycerate. D-Glycerate + ATP <=> 2-Phospho-D-glycerate + ADP (R08572, EC 2.7.1.165). Catalysed by glycerate 2-kinase: 124356845.
- 2-Phospho-D-glycerate <=> Phosphoenolpyruvate. 2-Phospho-D-glycerate <=> Phosphoenolpyruvate + H2O (R00658, EC 4.2.1.11). Catalysed by enolase 1/2/3: Eno (124366304).
- 5-Carboxy-2-pentenoyl-CoA <=> (3S)-3-Hydroxyadipyl-CoA. 5-Carboxy-2-pentenoyl-CoA + H2O <=> (3S)-3-Hydroxyadipyl-CoA (R06942, EC 4.2.1.17). Catalysed by enoyl-CoA hydratase: 124354148; enoyl-CoA hydratase / long-chain 3-hydroxyacyl-CoA dehydrogenase: Mtpalpha.
- (3S)-3-Hydroxyadipyl-CoA <=> 3-Oxoadipyl-CoA. (3S)-3-Hydroxyadipyl-CoA + NAD+ <=> 3-Oxoadipyl-CoA + NADH + H+ (R06941, EC 1.1.1.35). Catalysed by 3-hydroxyacyl-CoA dehydrogenase: 124363132, 124363142, 124372368.
- Oxaloacetate <=> L-Aspartate. L-Aspartate + 2-Oxoglutarate <=> Oxaloacetate + L-Glutamate (R00355, EC 2.6.1.1). Catalysed by aspartate aminotransferase, cytoplasmic: Got1 (124359214); aspartate aminotransferase, mitochondrial: Got2 (124364611).
- Pyruvate <=> L-Alanine. L-Alanine + 2-Oxoglutarate <=> Pyruvate + L-Glutamate (R00258, EC 2.6.1.2). Catalysed by alanine transaminase: 124354243, 124355584, 124371393, 124371962, 124371963, 124373884, 124373886.
- Acetate <=> Acetyl-CoA. ATP + Acetate + CoA <=> AMP + Diphosphate + Acetyl-CoA (R00235, EC 6.2.1.1). Catalysed by acetyl-CoA synthetase: AcCoAS (124362117).
- Formate + Tetrahydrofolate <=> 10-Formyltetrahydrofolate. Tetrahydrofolate + Formate + ATP <=> ADP + Orthophosphate + 10-Formyltetrahydrofolate (R00943, EC 6.3.4.3). Catalysed by methylenetetrahydrofolate dehydrogenase (NADP+) / methenyltetrahydrofolate cyclohydrolase / formyltetrahydrofolate synthetase: pug (124370947).
- 10-Formyltetrahydrofolate <=> 5,10-Methenyltetrahydrofolate. 5,10-Methenyltetrahydrofolate + H2O <=> 10-Formyltetrahydrofolate + H+ (R01655, EC 3.5.4.9). Catalysed by methylenetetrahydrofolate dehydrogenase (NADP+) / methenyltetrahydrofolate cyclohydrolase / formyltetrahydrofolate synthetase: pug.
- 5,10-Methenyltetrahydrofolate <=> 5,10-Methylenetetrahydrofolate. 5,10-Methylenetetrahydrofolate + NADP+ <=> 5,10-Methenyltetrahydrofolate + NADPH (R01220, EC 1.5.1.5). Catalysed by methylenetetrahydrofolate dehydrogenase (NADP+) / methenyltetrahydrofolate cyclohydrolase / formyltetrahydrofolate synthetase: pug.
- (2R)-3-Sulfolactate <=> 3-Sulfopyruvate. (2R)-3-Sulfolactate + NAD+ <=> 3-Sulfopyruvate + NADH + H+ (R07136, EC 1.1.1.37). Catalysed by malate dehydrogenase: Mdh1; malate dehydrogenase: 124367887, 124367888, Mdh2.
- 3-Oxopropanoate <=> Acetyl-CoA. 3-Oxopropanoate + CoA + NAD+ <=> Acetyl-CoA + CO2 + NADH + H+ (R00705, EC 1.2.1.18, 1.2.1.27). Catalysed by malonate-semialdehyde dehydrogenase (acetylating) / methylmalonate-semialdehyde dehydrogenase: 124357134, 124371537.
- 3-Oxopropanoate <=> Acetyl-CoA. 3-Oxopropanoate + CoA + NADP+ <=> Acetyl-CoA + CO2 + NADPH + H+ (R00706, EC 1.2.1.18). Catalysed by malonate-semialdehyde dehydrogenase (acetylating) / methylmalonate-semialdehyde dehydrogenase: 124357134, 124371537.
- D-Fructose 6-phosphate <=> D-Fructose 1,6-bisphosphate. ATP + D-Fructose 6-phosphate <=> ADP + D-Fructose 1,6-bisphosphate (R00756, EC 2.7.1.11). Catalysed by 6-phosphofructokinase 1: Pfk (124362718).
- (S)-Malate <=> Pyruvate + CO2. (S)-Malate + NADP+ <=> Pyruvate + CO2 + NADPH + H+ (R00216, EC 1.1.1.40). Catalysed by malate dehydrogenase (oxaloacetate-decarboxylating)(NADP+): 124362402.
- Sulfate <=> Adenylyl sulfate. ATP + Sulfate <=> Diphosphate + Adenylyl sulfate (R00529, EC 2.7.7.4). Catalysed by 3'-phosphoadenosine 5'-phosphosulfate synthase: Papss (124357370).
- Adenylyl sulfate <=> 3'-Phosphoadenylyl sulfate. ATP + Adenylyl sulfate <=> ADP + 3'-Phosphoadenylyl sulfate (R00509, EC 2.7.1.25). Catalysed by 3'-phosphoadenosine 5'-phosphosulfate synthase: Papss.
- Acetaldehyde <=> Acetate. Acetaldehyde + NAD+ + H2O <=> Acetate + NADH + H+ (R00710, EC 1.2.1.3). Catalysed by aldehyde dehydrogenase (NAD+): Aldh (124359181), 124359182; aldehyde dehydrogenase family 7 member A1: 124372167, 124374753.
- Acetaldehyde <=> Acetate. Acetaldehyde + NADP+ + H2O <=> Acetate + NADPH + H+ (R00711, EC 1.2.1.5). Catalysed by aldehyde dehydrogenase (NAD(P)+): Aldh-III (124354901).
- Glycolate <=> Glyoxylate. Glycolate + NADP+ <=> Glyoxylate + NADPH + H+ (R00465, EC 1.1.1.79). Catalysed by glyoxylate/hydroxypyruvate reductase: 124356603, 124362951.
- Glycolate <=> Glyoxylate. Glycolate + Oxygen <=> Glyoxylate + Hydrogen peroxide (R00475, EC 1.1.3.15). Catalysed by (S)-2-hydroxy-acid oxidase: Hao (124364206).
- Succinate <=> Succinyl-CoA. ITP + Succinate + CoA <=> IDP + Orthophosphate + Succinyl-CoA (R00727, EC 6.2.1.4). Catalysed by succinyl-CoA synthetase beta subunit: 124355785, ScsbetaA (124359613), ScsbetaG (124369010).
- Fumarate + Acetoacetate <=> 4-Fumarylacetoacetate. Acetoacetate + Fumarate <=> 4-Fumarylacetoacetate + H2O (R01364, EC 3.7.1.2). Catalysed by fumarylacetoacetase: Faa (124369195).
- Pyruvate <=> Phosphoenolpyruvate. ATP + Pyruvate <=> ADP + Phosphoenolpyruvate (R00200, EC 2.7.1.40). Catalysed by pyruvate kinase: 124364156, 124365290.
- Pyruvate <=> Acetyl-CoA. Pyruvate + CoA + NAD+ <=> Acetyl-CoA + CO2 + NADH + H+ (R00209, EC 1.2.1.104). Catalysed by pyruvate dehydrogenase E1 component subunit alpha: 124359349, 124359755; pyruvate dehydrogenase E1 component subunit beta: 124359074, 124369005; dihydrolipoyl dehydrogenase: 124365994; pyruvate dehydrogenase E2 component (dihydrolipoyllysine-residue acetyltransferase): 124357429, muc (124362142).
- Succinate semialdehyde <=> Succinate. Succinate semialdehyde + NAD+ + H2O <=> Succinate + NADH + H+ (R00713, EC 1.2.1.24). Catalysed by succinate-semialdehyde dehydrogenase: 124366992, Ssadh (124368749), 124372999, 124373370.
- Oxaloacetate <=> Phosphoenolpyruvate. GTP + Oxaloacetate <=> GDP + Phosphoenolpyruvate + CO2 (R00431, EC 4.1.1.32). Catalysed by phosphoenolpyruvate carboxykinase (GTP): 124370198.
- Oxaloacetate <=> Phosphoenolpyruvate. ITP + Oxaloacetate <=> IDP + Phosphoenolpyruvate + CO2 (R00726, EC 4.1.1.32). Catalysed by phosphoenolpyruvate carboxykinase (GTP): 124370198.
- L-Glutamate <=> L-Glutamine. 2 L-Glutamate + NAD+ <=> L-Glutamine + 2-Oxoglutarate + NADH + H+ (R00093, EC 1.4.1.14). Catalysed by glutamate synthase (NADH): 124358254.
- L-Glutamate <=> 2-Oxoglutarate. L-Glutamate + NAD+ + H2O <=> 2-Oxoglutarate + Ammonia + NADH + H+ (R00243, EC 1.4.1.3). Catalysed by glutamate dehydrogenase (NAD(P)+): 124362384, 124362387, 124362532, 124363071.
- 2-Oxoglutarate <=> Succinyl-CoA. 2-Oxoglutarate + CoA + NAD+ <=> Succinyl-CoA + CO2 + NADH + H+ (R08549, EC 1.2.1.105). Catalysed by 2-oxoglutarate dehydrogenase E1 component: 124352912, Nc73EF (124357210); dihydrolipoyl dehydrogenase: 124365994; 2-oxoglutarate dehydrogenase E2 component (dihydrolipoamide succinyltransferase): 124372595.
- L-Glutamate <=> 4-Aminobutanoate. L-Glutamate <=> 4-Aminobutanoate + CO2 (R00261, EC 4.1.1.15). Catalysed by glutamate decarboxylase: Gad1 (124369154).
- 4-Aminobutanoate <=> Succinate semialdehyde. 4-Aminobutanoate + 2-Oxoglutarate <=> Succinate semialdehyde + L-Glutamate (R01648, EC 2.6.1.19). Catalysed by 4-aminobutyrate aminotransferase / (S)-3-amino-2-methylpropionate transaminase: Gabat (124367446).
- L-Glutamate <=> L-Glutamyl-tRNA(Glu). tRNA(Glu) + L-Glutamate + ATP <=> L-Glutamyl-tRNA(Glu) + Diphosphate + AMP (R05578, EC 6.1.1.17). Catalysed by glutamyl-tRNA synthetase: 124361148, 124371860; bifunctional glutamyl/prolyl-tRNA synthetase: 124353140, 124371551.
- 5-Aminolevulinate <=> Porphobilinogen. 2 5-Aminolevulinate <=> Porphobilinogen + 2 H2O (R00036, EC 4.2.1.24). Catalysed by porphobilinogen synthase: 124367115, 124369948, 124372632, 124373876.
- Porphobilinogen <=> Hydroxymethylbilane. 4 Porphobilinogen + H2O <=> Hydroxymethylbilane + 4 Ammonia (R00084, EC 2.5.1.61). Catalysed by hydroxymethylbilane synthase: l(3)02640 (124364980).
- Hydroxymethylbilane <=> Uroporphyrinogen III. Hydroxymethylbilane <=> Uroporphyrinogen III + H2O (R03165, EC 4.2.1.75). Catalysed by uroporphyrinogen-III synthase: 124359148, 124359149.
- Isocitrate <=> 2-Oxoglutarate. Isocitrate + NAD+ <=> 2-Oxoglutarate + CO2 + NADH + H+ (R00709, EC 1.1.1.41). Catalysed by isocitrate dehydrogenase (NAD+): Idh3b (124359152), 124363784, Idh3a (124365736), Idh3g (124370018).
- D-Ribose 5-phosphate <=> 5-Phospho-alpha-D-ribose 1-diphosphate. ATP + D-Ribose 5-phosphate <=> AMP + 5-Phospho-alpha-D-ribose 1-diphosphate (R01049, EC 2.7.6.1). Catalysed by ribose-phosphate pyrophosphokinase: Prps (124356608).
- L-2-Aminoadipate 6-semialdehyde <=> L-2-Aminoadipate. L-2-Aminoadipate 6-semialdehyde + NAD+ + H2O <=> L-2-Aminoadipate + NADH + H+ (R03102, EC 1.2.1.31). Catalysed by aldehyde dehydrogenase family 7 member A1: 124372167, 124374753.
- L-2-Aminoadipate 6-semialdehyde <=> L-2-Aminoadipate. L-2-Aminoadipate 6-semialdehyde + NADP+ + H2O <=> L-2-Aminoadipate + NADPH + H+ (R03103, EC 1.2.1.31). Catalysed by aldehyde dehydrogenase family 7 member A1: 124372167, 124374753.
- L-Serine <=> 5,10-Methylenetetrahydromethanopterin. L-Serine + 5,6,7,8-Tetrahydromethanopterin <=> 5,10-Methylenetetrahydromethanopterin + Glycine + H2O (R09099, EC 2.1.2.1). Catalysed by glycine hydroxymethyltransferase: 124354313, 124354314.
- 2-Phospho-D-glycerate <=> 3-Phospho-D-glycerate (R01518, EC 5.4.2.11). Catalysed by 2,3-bisphosphoglycerate-dependent phosphoglycerate mutase: 124352698, 124366517.
- alpha-D-Glucose 6-phosphate <=> beta-D-Fructose 6-phosphate (R02740, EC 5.3.1.9). Catalysed by glucose-6-phosphate isomerase: Pgi.
- Homogentisate <=> 4-Maleylacetoacetate. Homogentisate + Oxygen <=> 4-Maleylacetoacetate (R02519, EC 1.13.11.5). Catalysed by homogentisate 1,2-dioxygenase: hgo (124362242).
- 4-Maleylacetoacetate <=> 4-Fumarylacetoacetate (R03181, EC 5.2.1.2). Catalysed by maleylacetoacetate isomerase: 124352748.
- 3-Fumarylpyruvate <=> Fumarate + Pyruvate. 3-Fumarylpyruvate + H2O <=> Fumarate + Pyruvate (R01085, EC 3.7.1.5). Catalysed by acylpyruvate hydrolase: 124353212, 124353213, 124353214.
- S-(Hydroxymethyl)glutathione <=> S-Formylglutathione. S-(Hydroxymethyl)glutathione + NAD+ <=> S-Formylglutathione + NADH + H+ (R06983, EC 1.1.1.284). Catalysed by S-(hydroxymethyl)glutathione dehydrogenase / alcohol dehydrogenase: 124359338, 124359339.
- S-Formylglutathione <=> Formate. S-Formylglutathione + H2O <=> Formate + Glutathione (R00527, EC 3.1.2.12). Catalysed by S-formylglutathione hydrolase: 124359256.
- Xanthine <=> Urate. Xanthine + NAD+ + H2O <=> Urate + NADH + H+ (R02103, EC 1.17.1.4). Catalysed by xanthine dehydrogenase/oxidase: 124353553, 124353562, 124353847, ry (124356567), 124361276, 124364531, 124365030, 124365448, 124368019, 124368021, 124369924, 124373373, 124373399.
- Ammonia <=> L-Glutamine. ATP + L-Glutamate + Ammonia <=> ADP + Orthophosphate + L-Glutamine (R00253, EC 6.3.1.2). Catalysed by glutamine synthetase: 124364571, 124370315, 124370349.
- 3'-Phosphoadenylyl sulfate <=> Adenylyl sulfate. 3'-Phosphoadenylyl sulfate + H2O <=> Adenylyl sulfate + Orthophosphate (R00508, EC 3.1.3.7). Catalysed by 3'(2'), 5'-bisphosphate nucleotidase: 124366958; Golgi-resident PAP phosphatase: 124353687.
- Sulfite <=> Sulfate. Sulfite + Oxygen + H2O <=> Sulfate + Hydrogen peroxide (R00533, EC 1.8.3.1). Catalysed by sulfite oxidase: shop (124371673).
- S-Sulfanylglutathione <=> Sulfite. S-Sulfanylglutathione + Oxygen + H2O <=> Glutathione + Sulfite (R08678, EC 1.13.11.18). Catalysed by sulfur dioxygenase: 124356783, 124372851.
- Methanethiol <=> Hydrogen sulfide. Methanethiol + Oxygen + H2O <=> Hydrogen sulfide + Formaldehyde + Hydrogen peroxide (R01851, EC 1.8.3.4). Catalysed by methanethiol oxidase: 124353809.
- D-Glucose 1-phosphate <=> UDP-glucose. UTP + D-Glucose 1-phosphate <=> Diphosphate + UDP-glucose (R00289, EC 2.7.7.9). Catalysed by UTP--glucose-1-phosphate uridylyltransferase: UGP (124360446).
- UDP-glucose <=> UDP-glucuronate. UDP-glucose + H2O + 2 NAD+ <=> UDP-glucuronate + 2 NADH + 2 H+ (R00286, EC 1.1.1.22). Catalysed by UDPglucose 6-dehydrogenase: sgl (124359118).
- O-Phospho-L-serine <=> L-Serine. O-Phospho-L-serine + H2O <=> L-Serine + Orthophosphate (R00582, EC 3.1.3.3). Catalysed by phosphoserine phosphatase: aay (124367517).
- Ethanol <=> Acetaldehyde. Ethanol + NADP+ <=> Acetaldehyde + NADPH + H+ (R00746, EC 1.1.1.2). Catalysed by alcohol dehydrogenase (NADP+): 124353621, 124353622, 124353924, 124354238, 124354461, 124357499, 124357904, 124358352, 124358521, 124358727, 124360758, 124360759, 124360761, 124360765, 124362074, 124362075, 124362076, 124362077, 124362440, 124363637, 124363937, 124363939, 124363940, 124364710, 124364711, 124364713, 124364714, 124364715, 124366059, 124368638, 124368999, 124370043, 124373433, 124373607, 124375085.
- Ethanol <=> Acetaldehyde. Ethanol + NAD+ <=> Acetaldehyde + NADH + H+ (R00754, EC 1.1.1.1). Catalysed by S-(hydroxymethyl)glutathione dehydrogenase / alcohol dehydrogenase: 124359338, 124359339.
- D-Fructose 1-phosphate <=> Glycerone phosphate. D-Fructose 1-phosphate <=> Glycerone phosphate + D-Glyceraldehyde (R02568, EC 4.1.2.13). Catalysed by fructose-bisphosphate aldolase, class I: 124367810, Ald1.
- alpha-D-Glucose <=> beta-D-Glucose (R01602, EC 5.1.3.3). Catalysed by aldose 1-epimerase: 124361955, 124373020.
- D-Glucono-1,5-lactone <=> D-Gluconic acid. D-Glucono-1,5-lactone + H2O <=> D-Gluconic acid (R01519, EC 3.1.1.17). Catalysed by gluconolactonase: 124355409, 124355411, 124359210, 124360563, 124374096.
- beta-D-Glucose <=> beta-D-Glucose 6-phosphate. ATP + beta-D-Glucose <=> ADP + beta-D-Glucose 6-phosphate (R01600, EC 2.7.1.1). Catalysed by hexokinase: 124359384, Hex-A (124370829).
- beta-D-Glucose <=> beta-D-Glucose 6-phosphate. beta-D-Glucose + ADP <=> beta-D-Glucose 6-phosphate + AMP (R09086, EC 2.7.1.147). Catalysed by ADP-dependent glucokinase: 124357723, 124358391.
- alpha-D-Glucose <=> alpha-D-Glucose 6-phosphate. ATP + alpha-D-Glucose <=> ADP + alpha-D-Glucose 6-phosphate (R01786, EC 2.7.1.1). Catalysed by hexokinase: 124359384, Hex-A.
- alpha-D-Glucose <=> alpha-D-Glucose 6-phosphate. alpha-D-Glucose + ADP <=> alpha-D-Glucose 6-phosphate + AMP (R09085, EC 2.7.1.147). Catalysed by ADP-dependent glucokinase: 124357723, 124358391.
- D-Glucose 1-phosphate <=> alpha-D-Glucose 6-phosphate (R00959, EC 5.4.2.2). Catalysed by phosphoglucomutase: Pgm1 (124358380); phosphoglucomutase / phosphopentomutase: Pgm2a (124356591).
- Butanoyl-CoA <=> Crotonoyl-CoA. Butanoyl-CoA + FAD <=> FADH2 + Crotonoyl-CoA (R01175, EC 1.3.8.1). Catalysed by butyryl-CoA dehydrogenase: Arc42 (124368885).
- Benzoyl phosphate <=> Benzoate. Benzoyl phosphate + H2O <=> Benzoate + Orthophosphate (R01421, EC 3.6.1.7). Catalysed by acylphosphatase: 124353194, 124357004, 124357272.
- Pyridoxamine <=> Pyridoxal. Pyridoxamine + H2O + Oxygen <=> Pyridoxal + Ammonia + Hydrogen peroxide (R01710, EC 1.4.3.5). Catalysed by pyridoxamine 5'-phosphate oxidase: 124365867, 124367623, 124368924.
- Pyridoxine <=> Pyridoxal. Pyridoxine + Oxygen <=> Pyridoxal + Hydrogen peroxide (R01711, EC 1.4.3.5). Catalysed by pyridoxamine 5'-phosphate oxidase: 124365867, 124367623, 124368924.
- L-Threonine <=> Glycine. L-Threonine <=> Glycine + Acetaldehyde (R00751, EC 4.1.2.48). Catalysed by threonine aldolase: 124353982, 124374681.
- (S)-Lactate <=> Pyruvate. (S)-Lactate + NAD+ <=> Pyruvate + NADH + H+ (R00703, EC 1.1.1.27). Catalysed by L-lactate dehydrogenase: 124364004.
- epsilon-Caprolactone <=> 6-Hydroxyhexanoic acid. epsilon-Caprolactone + H2O <=> 6-Hydroxyhexanoic acid (R03751, EC 3.1.1.17). Catalysed by gluconolactonase: 124355409, 124355411, 124359210, 124360563, 124374096.
- 6-Hydroxyhexanoic acid <=> Adipate semialdehyde. 6-Hydroxyhexanoic acid + NADP+ <=> Adipate semialdehyde + NADPH + H+ (R05231, EC 1.1.1.2). Catalysed by alcohol dehydrogenase (NADP+): 124353621, 124353622, 124353924, 124354238, 124354461, 124357499, 124357904, 124358352, 124358521, 124358727, 124360758, 124360759, 124360761, 124360765, 124362074, 124362075, 124362076, 124362077, 124362440, 124363637, 124363937, 124363939, 124363940, 124364710, 124364711, 124364713, 124364714, 124364715, 124366059, 124368638, 124368999, 124370043, 124373433, 124373607, 124375085.
- 3-Hydroxy-3-(4-methylpent-3-en-1-yl)glutaryl-CoA <=> 7-Methyl-3-oxo-6-octenoyl-CoA. 3-Hydroxy-3-(4-methylpent-3-en-1-yl)glutaryl-CoA <=> 7-Methyl-3-oxo-6-octenoyl-CoA + Acetate (R08090, EC 4.1.3.4). Catalysed by hydroxymethylglutaryl-CoA lyase: 124363171.
- 3-Hydroxy-5-methylhex-4-enoyl-CoA <=> 5-Methyl-3-oxo-4-hexenoyl-CoA. 3-Hydroxy-5-methylhex-4-enoyl-CoA + NAD+ <=> 5-Methyl-3-oxo-4-hexenoyl-CoA + NADH + H+ (R08094, EC 1.1.1.35). Catalysed by 3-hydroxyacyl-CoA dehydrogenase: 124363132, 124363142, 124372368.
- O-Phospho-L-serine <=> 3-Phosphonooxypyruvate. O-Phospho-L-serine + 2-Oxoglutarate <=> 3-Phosphonooxypyruvate + L-Glutamate (R04173, EC 2.6.1.52). Catalysed by phosphoserine aminotransferase: 124366372.
- Chloroacetaldehyde <=> Chloroacetic acid. Chloroacetaldehyde + NAD+ + H2O <=> Chloroacetic acid + NADH + H+ (R05286, EC 1.2.1.3). Catalysed by aldehyde dehydrogenase (NAD+): Aldh, 124359182.
- trans-3-Chloro-2-propene-1-ol <=> trans-3-Chloroallyl aldehyde. trans-3-Chloro-2-propene-1-ol + NAD+ <=> trans-3-Chloroallyl aldehyde + NADH + H+ (R05233, EC 1.1.1.1). Catalysed by S-(hydroxymethyl)glutathione dehydrogenase / alcohol dehydrogenase: 124359338, 124359339.
- trans-3-Chloroallyl aldehyde <=> trans-3-Chloroacrylic acid. trans-3-Chloroallyl aldehyde + H2O <=> trans-3-Chloroacrylic acid + 2 H+ (R05237, EC 1.2.1.3). Catalysed by aldehyde dehydrogenase (NAD+): Aldh, 124359182.
- cis-3-Chloro-2-propene-1-ol <=> cis-3-Chloroallyl aldehyde. cis-3-Chloro-2-propene-1-ol + NAD+ <=> cis-3-Chloroallyl aldehyde + NADH + H+ (R05234, EC 1.1.1.1). Catalysed by S-(hydroxymethyl)glutathione dehydrogenase / alcohol dehydrogenase: 124359338, 124359339.
- cis-3-Chloroallyl aldehyde <=> cis-3-Chloroacrylic acid. cis-3-Chloroallyl aldehyde + H2O <=> cis-3-Chloroacrylic acid + 2 H+ (R05238, EC 1.2.1.3). Catalysed by aldehyde dehydrogenase (NAD+): Aldh, 124359182.
- Phenylacetaldehyde <=> Phenylacetic acid. Phenylacetaldehyde + NAD+ + H2O <=> Phenylacetic acid + NADH + H+ (R02536, EC 1.2.1.5). Catalysed by aldehyde dehydrogenase (NAD(P)+): Aldh-III.
- Phenylacetaldehyde <=> Phenylacetic acid. Phenylacetaldehyde + NADP+ + H2O <=> Phenylacetic acid + NADPH + H+ (R02537, EC 1.2.1.5). Catalysed by aldehyde dehydrogenase (NAD(P)+): Aldh-III.
- 1-Hydroxymethylnaphthalene <=> 1-Naphthaldehyde. 1-Hydroxymethylnaphthalene + NAD+ <=> 1-Naphthaldehyde + NADH + H+ (R06917, EC 1.1.1.1). Catalysed by S-(hydroxymethyl)glutathione dehydrogenase / alcohol dehydrogenase: 124359338, 124359339.
- (2-Naphthyl)methanol <=> 2-Naphthaldehyde. (2-Naphthyl)methanol + NAD+ <=> 2-Naphthaldehyde + NADH + H+ (R06927, EC 1.1.1.1). Catalysed by S-(hydroxymethyl)glutathione dehydrogenase / alcohol dehydrogenase: 124359338, 124359339.
- L-Fuconate <=> 2-Dehydro-3-deoxy-L-fuconate. L-Fuconate <=> 2-Dehydro-3-deoxy-L-fuconate + H2O (R03688, EC 4.2.1.68). Catalysed by L-fuconate dehydratase: 124352807.

## Other genes on the map
- Amacr (124364969): LOW QUALITY PROTEIN: alpha-methylacyl-CoA racemase [K01796; EC 5.1.99.4]

## Modules complete in this genome
- Pentose phosphate pathway (Pentose phosphate cycle) (M00004)
- Pentose phosphate pathway, oxidative phase, glucose-6P => ribulose-5P (M00006)
- Pentose phosphate pathway, non-oxidative phase, fructose-6P => ribose-5P (M00007)
